Pathway: Glutathione metabolism - Pseudomonas sp. NyZ201
KEGG pathway psny00480
Organism: Pseudomonas sp. NyZ201 (Prokaryotes > Bacteria > other Gammaproteobacteria > Pseudomonas)
Genes are placed on KEGG's reference pathway by orthology. The organism may not use every step.
Only part of this genome's gene assignments is listed here.
Class: Metabolism > Metabolism of other amino acids

Glutathione biosynthesis, glutamate => glutathione (module M00118, complete in this genome)
1) L-Glutamate => gamma-L-Glutamyl-L-cysteine. ATP + L-Glutamate + L-Cysteine <=> ADP + Orthophosphate + gamma-L-Glutamyl-L-cysteine (R00894, EC 6.3.2.2). Catalysed by glutamate---cysteine ligase: gshA (ACPFMA_27635).
2) gamma-L-Glutamyl-L-cysteine => Glutathione. ATP + gamma-L-Glutamyl-L-cysteine + Glycine <=> ADP + Orthophosphate + Glutathione (R00497, EC 6.3.2.3). Catalysed by glutathione synthase: gshB (ACPFMA_26625).

Further reactions
* 5-Oxoproline => L-Glutamate. ATP + 5-Oxoproline + 2 H2O <=> ADP + Orthophosphate + L-Glutamate (R00251, EC 3.5.2.9). Catalysed by 5-oxoprolinase (ATP-hydrolysing) subunit B: pxpB (ACPFMA_20885).
* NADPH + Glutathione disulfide => NADP+ + Glutathione. 2 Glutathione + NADP+ <=> Glutathione disulfide + NADPH + H+ (R00115, EC 1.8.1.7). Catalysed by glutathione reductase (NADPH): gorA (ACPFMA_16420).
* Glutathione => Glutathione disulfide. Hydrogen peroxide + 2 Glutathione <=> Glutathione disulfide + 2 H2O (R00274, EC 1.11.1.9). Catalysed by glutathione peroxidase: ACPFMA_07890.
* Cys-Gly => Glycine + L-Cysteine. Cys-Gly + H2O <=> L-Cysteine + Glycine (R00899, EC 3.4.11.2). Catalysed by aminopeptidase N: pepN (ACPFMA_08440).
* R-S-Cysteinylglycine => S-Substituted L-cysteine + Glycine. R-S-Cysteinylglycine + H2O <=> S-Substituted L-cysteine + Glycine (R04951, EC 3.4.11.2). Catalysed by aminopeptidase N: pepN.
* NADP+ => NADPH. beta-D-Glucose 6-phosphate + NADP+ <=> D-Glucono-1,5-lactone 6-phosphate + NADPH + H+ (R02736, EC 1.1.1.363, 1.1.1.49). Catalysed by glucose-6-phosphate 1-dehydrogenase: zwf (ACPFMA_14390), zwf (ACPFMA_23370), zwf (ACPFMA_28400).

Modules complete in this genome
* Glutathione biosynthesis, glutamate => glutathione (M00118)
